One subsystem of output_orthofinder_from_ec042 (PaulineGHG/aucomana), a genome-scale metabolic model of an organism or community that the file does not name: 3 reactions and 4 genes.

reaction | equation | compartment | EC | gene rule | PMID
phosphomethylpyrimidine kinase | 4-amino-2-methyl-5-(phosphooxymethyl)pyrimidine + ATP => 4-amino-2-methyl-5-(diphosphooxymethyl)pyrimidine + ADP | cytosol | - | ECIAI1_2177 | -
thiamine-phosphate pyrophosphorylase | 4-methyl-5-(2-phosphooxyethyl)thiazole + 4-amino-2-methyl-5-(diphosphooxymethyl)pyrimidine + H+ => thiamine phosphate + diphosphate | cytosol | - | ECIAI1_4208 | -
hydroxyethylthiazole kinase | ATP + 5-(2-hydroxyethyl)-4-methylthiazole => H+ + ADP + 4-methyl-5-(2-phosphooxyethyl)thiazole | cytosol | - | (ECIAI1_0424) or (ECIAI1_2178) | -

Subsystem: thiamine formation from pyrithiamine and oxythiamine (yeast)